# Metabolic pathways - Rhodococcoides fascians D188 (part 2 of 9)
KEGG pathway rfa01100
Organism: Rhodococcoides fascians D188 (Prokaryotes > Bacteria > Actinomycetota > Rhodococcoides)
Derived from the reference map by orthology, which does not show that the pathway is active here.

## Pentose phosphate pathway (Pentose phosphate cycle) (module M00004, complete in this genome)
1. beta-D-Glucose 6-phosphate <=> D-Glucono-1,5-lactone 6-phosphate. beta-D-Glucose 6-phosphate + NADP+ <=> D-Glucono-1,5-lactone 6-phosphate + NADPH + H+ (R02736, EC 1.1.1.363, 1.1.1.49). Catalysed by glucose-6-phosphate 1-dehydrogenase: zwf (A3L23_02715), zwf2 (A3L23_04344), zwf1_2 (A3L23_04552). Alternatively: beta-D-Glucose 6-phosphate + NAD+ <=> D-Glucono-1,5-lactone 6-phosphate + NADH + H+ (R10907, EC 1.1.1.363). Catalysed by glucose-6-phosphate 1-dehydrogenase: zwf, zwf2, zwf1_2.
2. D-Glucono-1,5-lactone 6-phosphate <=> 6-Phospho-D-gluconate. D-Glucono-1,5-lactone 6-phosphate + H2O <=> 6-Phospho-D-gluconate (R02035, EC 3.1.1.31). Catalysed by 6-phosphogluconolactonase: pgl (A3L23_04346).
3. 6-Phospho-D-gluconate <=> D-Ribulose 5-phosphate. 6-Phospho-D-gluconate + NADP+ <=> D-Ribulose 5-phosphate + CO2 + NADPH + H+ (R01528, EC 1.1.1.44). Catalysed by 6-phosphogluconate dehydrogenase: gntZ (A3L23_01821), gndA (A3L23_04188). Alternatively: 6-Phospho-D-gluconate + NAD+ <=> D-Ribulose 5-phosphate + CO2 + NADH + H+ (R10221, EC 1.1.1.343). Catalysed by 6-phosphogluconate dehydrogenase: gntZ, gndA.
4. D-Ribulose 5-phosphate <=> D-Xylulose 5-phosphate (R01529, EC 5.1.3.1). Catalysed by ribulose-phosphate 3-epimerase: rpe (A3L23_04361).
5. From the product of step 3: D-Ribulose 5-phosphate <=> D-Ribose 5-phosphate. D-Ribose 5-phosphate <=> D-Ribulose 5-phosphate (R01056, EC 5.3.1.6). Catalysed by ribose 5-phosphate isomerase B: rpiB (A3L23_03702).
6. D-Ribose 5-phosphate + D-Xylulose 5-phosphate <=> Sedoheptulose 7-phosphate + D-Glyceraldehyde 3-phosphate. Sedoheptulose 7-phosphate + D-Glyceraldehyde 3-phosphate <=> D-Ribose 5-phosphate + D-Xylulose 5-phosphate (R01641, EC 2.2.1.1). Catalysed by transketolase: fas2_1 (A3L23_01712), tkt (A3L23_04342), fas2_2 (A3L23_04943).
7. Sedoheptulose 7-phosphate + D-Glyceraldehyde 3-phosphate <=> D-Erythrose 4-phosphate + D-Fructose 6-phosphate (R08575, EC 2.2.1.2). Catalysed by transaldolase: tal (A3L23_04343).
8. D-Erythrose 4-phosphate + D-Xylulose 5-phosphate <=> D-Fructose 6-phosphate + D-Glyceraldehyde 3-phosphate. D-Fructose 6-phosphate + D-Glyceraldehyde 3-phosphate <=> D-Erythrose 4-phosphate + D-Xylulose 5-phosphate (R01067, EC 2.2.1.1). Catalysed by transketolase: fas2_1, tkt, fas2_2.
9. D-Fructose 6-phosphate <=> alpha-D-Glucose 6-phosphate. alpha-D-Glucose 6-phosphate <=> D-Fructose 6-phosphate (R13199, EC 5.3.1.9). Catalysed by glucose-6-phosphate isomerase: pgi (A3L23_00618).
10. alpha-D-Glucose 6-phosphate <=> beta-D-Glucose 6-phosphate (R02739, EC 5.3.1.9). Catalysed by glucose-6-phosphate isomerase: pgi.

## Citrate cycle (TCA cycle, Krebs cycle) (module M00009, complete in this genome)
1. Acetyl-CoA + Oxaloacetate <=> Citrate. Citrate + CoA <=> Acetyl-CoA + H2O + Oxaloacetate (R00351, EC 2.3.3.1). Catalysed by citrate synthase: gltA2 (A3L23_00697), citA (A3L23_00702).
2. Citrate <=> Isocitrate. Citrate <=> cis-Aconitate + H2O (R01325, EC 4.2.1.3). Catalysed by aconitate hydratase A / 2-methylisocitrate dehydratase: acnA (A3L23_04322). Then: Isocitrate <=> cis-Aconitate + H2O (R01900, EC 4.2.1.3). Catalysed by aconitate hydratase A / 2-methylisocitrate dehydratase: acnA. Alternatively: Citrate <=> Isocitrate (R01324, EC 4.2.1.3). Catalysed by aconitate hydratase A / 2-methylisocitrate dehydratase: acnA.
3. Isocitrate <=> 2-Oxoglutarate. Isocitrate + NADP+ <=> Oxalosuccinate + NADPH + H+ (R01899, EC 1.1.1.42). Catalysed by isocitrate dehydrogenase: icd (A3L23_03351). Then: Oxalosuccinate <=> 2-Oxoglutarate + CO2 (R00268, EC 1.1.1.42). Catalysed by isocitrate dehydrogenase: icd. Alternatively: Isocitrate + NADP+ <=> 2-Oxoglutarate + CO2 + NADPH + H+ (R00267, EC 1.1.1.42). Catalysed by isocitrate dehydrogenase: icd.
4. 2-Oxoglutarate + Enzyme N6-(lipoyl)lysine => [Dihydrolipoyllysine-residue succinyltransferase] S-succinyldihydrolipoyllysine. 2-Oxoglutarate + Thiamin diphosphate <=> 3-Carboxy-1-hydroxypropyl-ThPP + CO2 (R00621, EC 1.2.4.2). Catalysed by multifunctional 2-oxoglutarate metabolism enzyme: kgd (A3L23_03146). Then: 3-Carboxy-1-hydroxypropyl-ThPP + Enzyme N6-(lipoyl)lysine <=> [Dihydrolipoyllysine-residue succinyltransferase] S-succinyldihydrolipoyllysine + Thiamin diphosphate (R03316, EC 1.2.4.2). Catalysed by multifunctional 2-oxoglutarate metabolism enzyme: kgd. Alternatively: 2-Oxoglutarate + Enzyme N6-(lipoyl)lysine <=> [Dihydrolipoyllysine-residue succinyltransferase] S-succinyldihydrolipoyllysine + CO2 (R01700, EC 1.2.4.2). Catalysed by multifunctional 2-oxoglutarate metabolism enzyme: kgd.
5. [Dihydrolipoyllysine-residue succinyltransferase] S-succinyldihydrolipoyllysine => Succinyl-CoA + Enzyme N6-(dihydrolipoyl)lysine. Succinyl-CoA + Enzyme N6-(dihydrolipoyl)lysine <=> CoA + [Dihydrolipoyllysine-residue succinyltransferase] S-succinyldihydrolipoyllysine (R02570, EC 2.3.1.61). Catalysed by multifunctional 2-oxoglutarate metabolism enzyme: kgd.
6. Enzyme N6-(dihydrolipoyl)lysine <=> Enzyme N6-(lipoyl)lysine. Enzyme N6-(dihydrolipoyl)lysine + NAD+ <=> Enzyme N6-(lipoyl)lysine + NADH + H+ (R07618, EC 1.8.1.4). Catalysed by dihydrolipoyl dehydrogenase: lpd (A3L23_01025), pdhD (A3L23_02243), lpdC (A3L23_02724).
7. Succinyl-CoA <=> Succinate. ATP + Succinate + CoA <=> ADP + Orthophosphate + Succinyl-CoA (R00405, EC 6.2.1.5). Catalysed by succinyl-CoA synthetase alpha subunit: sucD (A3L23_00611); succinyl-CoA synthetase beta subunit: sucC (A3L23_00612).
8. Succinate <=> Fumarate. Quinone + Succinate <=> Hydroquinone + Fumarate (R02164, EC 1.3.5.1). Catalysed by succinate dehydrogenase flavoprotein subunit: sdhA (A3L23_00132); succinate dehydrogenase iron-sulfur subunit: sdhB (A3L23_00133); succinate dehydrogenase cytochrome b subunit: sdhC (A3L23_00130); succinate dehydrogenase membrane anchor subunit: A3L23_00131.
9. Fumarate <=> (S)-Malate. (S)-Malate <=> Fumarate + H2O (R01082, EC 4.2.1.2). Catalysed by fumarate hydratase, class II: fumC (A3L23_03016).
10. (S)-Malate <=> Oxaloacetate. (S)-Malate + Quinone <=> Oxaloacetate + Hydroquinone (R00361, EC 1.1.5.4). Catalysed by malate dehydrogenase (quinone): mqo (A3L23_04637).

## Valine/isoleucine biosynthesis, pyruvate => valine / 2-oxobutanoate => isoleucine (module M00019, complete in this genome)
1. Pyruvate <=> (S)-2-Acetolactate. (S)-2-Acetolactate + CO2 <=> 2 Pyruvate (R00226, EC 2.2.1.6). Catalysed by acetolactate synthase I/II/III large subunit: ilvB1 (A3L23_04735); acetolactate synthase I/III small subunit: ilvH (A3L23_04734).
2. (S)-2-Acetolactate <=> 3-Hydroxy-3-methyl-2-oxobutanoic acid (R05071, EC 1.1.1.86). Catalysed by ketol-acid reductoisomerase: ilvC (A3L23_04733).
3. 3-Hydroxy-3-methyl-2-oxobutanoic acid => (R)-2,3-Dihydroxy-3-methylbutanoate. (R)-2,3-Dihydroxy-3-methylbutanoate + NADP+ <=> 3-Hydroxy-3-methyl-2-oxobutanoic acid + NADPH + H+ (R04440, EC 1.1.1.86). Catalysed by ketol-acid reductoisomerase: ilvC.
- Alternative to steps 2-3: (S)-2-Acetolactate => (R)-2,3-Dihydroxy-3-methylbutanoate. (R)-2,3-Dihydroxy-3-methylbutanoate + NADP+ <=> (S)-2-Acetolactate + NADPH + H+ (R04439, EC 1.1.1.86). Catalysed by ketol-acid reductoisomerase: ilvC.
4. (R)-2,3-Dihydroxy-3-methylbutanoate <=> 3-Methyl-2-oxobutanoic acid. (R)-2,3-Dihydroxy-3-methylbutanoate <=> 3-Methyl-2-oxobutanoic acid + H2O (R04441, EC 4.2.1.9). Catalysed by dihydroxy-acid dehydratase: ilvD_1 (A3L23_01532), ilvD_2 (A3L23_04737).
5. 3-Methyl-2-oxobutanoic acid <=> L-Valine. L-Valine + 2-Oxoglutarate <=> 3-Methyl-2-oxobutanoic acid + L-Glutamate (R01214, EC 2.6.1.42). Catalysed by branched-chain amino acid aminotransferase: ilvE_1 (A3L23_01945), ilvE_2 (A3L23_03892).
6. New starting compound: 2-Oxobutanoate <=> (S)-2-Aceto-2-hydroxybutanoate. Pyruvate + 2-Oxobutanoate <=> (S)-2-Aceto-2-hydroxybutanoate + CO2 (R08648, EC 2.2.1.6). Catalysed by acetolactate synthase I/II/III large subunit: ilvB1; acetolactate synthase I/III small subunit: ilvH.
7. (S)-2-Aceto-2-hydroxybutanoate <=> (R)-3-Hydroxy-3-methyl-2-oxopentanoate (R05069, EC 1.1.1.86). Catalysed by ketol-acid reductoisomerase: ilvC.
8. (R)-3-Hydroxy-3-methyl-2-oxopentanoate => (R)-2,3-Dihydroxy-3-methylpentanoate. (R)-2,3-Dihydroxy-3-methylpentanoate + NADP+ <=> (R)-3-Hydroxy-3-methyl-2-oxopentanoate + NADPH + H+ (R05068, EC 1.1.1.86). Catalysed by ketol-acid reductoisomerase: ilvC.
9. (R)-2,3-Dihydroxy-3-methylpentanoate <=> (S)-3-Methyl-2-oxopentanoic acid. (R)-2,3-Dihydroxy-3-methylpentanoate <=> (S)-3-Methyl-2-oxopentanoic acid + H2O (R05070, EC 4.2.1.9). Catalysed by dihydroxy-acid dehydratase: ilvD_1, ilvD_2.
10. (S)-3-Methyl-2-oxopentanoic acid <=> L-Isoleucine. L-Isoleucine + 2-Oxoglutarate <=> (S)-3-Methyl-2-oxopentanoic acid + L-Glutamate (R02199, EC 2.6.1.42). Catalysed by branched-chain amino acid aminotransferase: ilvE_1, ilvE_2.

## Glycolysis (Embden-Meyerhof pathway), glucose => pyruvate (module M00001, complete in this genome)
1. alpha-D-Glucose <=> alpha-D-Glucose 6-phosphate. ATP + alpha-D-Glucose <=> ADP + alpha-D-Glucose 6-phosphate (R01786, EC 2.7.1.2). Catalysed by glucokinase: nanK (A3L23_01402), glkA (A3L23_03923). Alternatively: Polyphosphate + alpha-D-Glucose <=> Polyphosphate + alpha-D-Glucose 6-phosphate (R02189, EC 2.7.1.63). Catalysed by polyphosphate glucokinase: ppgK (A3L23_04478).
2. alpha-D-Glucose 6-phosphate <=> D-Fructose 6-phosphate. Reaction R13199 (pgi), as in step 9 of module M00004.
3. D-Fructose 6-phosphate <=> D-Fructose 1,6-bisphosphate. ATP + D-Fructose 6-phosphate <=> ADP + D-Fructose 1,6-bisphosphate (R00756, EC 2.7.1.11). Catalysed by ATP-dependent phosphofructokinase / diphosphate-dependent phosphofructokinase: pfkA (A3L23_04741).
4. D-Fructose 1,6-bisphosphate <=> Glycerone phosphate + D-Glyceraldehyde 3-phosphate (R01068, EC 4.1.2.13). Catalysed by fructose-bisphosphate aldolase, class II: fba_1 (A3L23_00913), fba_2 (A3L23_02579).
5. Glycerone phosphate <=> D-Glyceraldehyde 3-phosphate. D-Glyceraldehyde 3-phosphate <=> Glycerone phosphate (R01015, EC 5.3.1.1). Catalysed by triosephosphate isomerase (TIM): tpiA (A3L23_04349).
6. D-Glyceraldehyde 3-phosphate <=> 3-Phospho-D-glyceroyl phosphate. D-Glyceraldehyde 3-phosphate + Orthophosphate + NAD+ <=> 3-Phospho-D-glyceroyl phosphate + NADH + H+ (R01061, EC 1.2.1.12). Catalysed by glyceraldehyde 3-phosphate dehydrogenase (phosphorylating): gapA (A3L23_04351).
7. 3-Phospho-D-glyceroyl phosphate <=> 3-Phospho-D-glycerate. ATP + 3-Phospho-D-glycerate <=> ADP + 3-Phospho-D-glyceroyl phosphate (R01512, EC 2.7.2.3). Catalysed by phosphoglycerate kinase: pgk (A3L23_04350).
8. 3-Phospho-D-glycerate <=> 2-Phospho-D-glycerate. 2-Phospho-D-glycerate <=> 3-Phospho-D-glycerate (R01518, EC 5.4.2.11). Catalysed by 2,3-bisphosphoglycerate-dependent phosphoglycerate mutase: gpmA (A3L23_02793); 2,3-bisphosphoglycerate-dependent phosphoglycerate mutase: pspA_3 (A3L23_01019), pspA_4 (A3L23_01027).
9. 2-Phospho-D-glycerate <=> Phosphoenolpyruvate. 2-Phospho-D-glycerate <=> Phosphoenolpyruvate + H2O (R00658, EC 4.2.1.11). Catalysed by enolase 1/2/3: eno (A3L23_00498).
10. Phosphoenolpyruvate <=> Pyruvate. ATP + Pyruvate <=> ADP + Phosphoenolpyruvate (R00200, EC 2.7.1.40). Catalysed by pyruvate kinase: pyk (A3L23_04029).

## Histidine biosynthesis, PRPP => histidine (module M00026, complete in this genome)
1. 5-Phospho-alpha-D-ribose 1-diphosphate <=> 1-(5-Phospho-D-ribosyl)-ATP. 1-(5-Phospho-D-ribosyl)-ATP + Diphosphate <=> ATP + 5-Phospho-alpha-D-ribose 1-diphosphate (R01071, EC 2.4.2.17). Catalysed by ATP phosphoribosyltransferase: hisG (A3L23_04268).
2. 1-(5-Phospho-D-ribosyl)-ATP <=> Phosphoribosyl-AMP. 1-(5-Phospho-D-ribosyl)-ATP + H2O <=> Phosphoribosyl-AMP + Diphosphate (R04035, EC 3.6.1.31). Catalysed by phosphoribosyl-ATP pyrophosphohydrolase: hisE (A3L23_04269).
3. Phosphoribosyl-AMP <=> 5-(5-Phospho-D-ribosylaminoformimino)-1-(5-phosphoribosyl)-imidazole-4-carboxamide. Phosphoribosyl-AMP + H2O <=> 5-(5-Phospho-D-ribosylaminoformimino)-1-(5-phosphoribosyl)-imidazole-4-carboxamide (R04037, EC 3.5.4.19). Catalysed by phosphoribosyl-AMP cyclohydrolase: hisI (A3L23_04016).
4. 5-(5-Phospho-D-ribosylaminoformimino)-1-(5-phosphoribosyl)-imidazole-4-carboxamide <=> N-(5'-Phospho-D-1'-ribulosylformimino)-5-amino-1-(5''-phospho-D-ribosyl)-4-imidazolecarboxamide (R04640, EC 5.3.1.16). Catalysed by phosphoribosyl isomerase A: priA_1 (A3L23_04013).
5. N-(5'-Phospho-D-1'-ribulosylformimino)-5-amino-1-(5''-phospho-D-ribosyl)-4-imidazolecarboxamide <=> D-erythro-1-(Imidazol-4-yl)glycerol 3-phosphate. N-(5'-Phospho-D-1'-ribulosylformimino)-5-amino-1-(5''-phospho-D-ribosyl)-4-imidazolecarboxamide + L-Glutamine <=> D-erythro-1-(Imidazol-4-yl)glycerol 3-phosphate + 1-(5'-Phosphoribosyl)-5-amino-4-imidazolecarboxamide + L-Glutamate (R04558, EC 4.3.2.10). Catalysed by imidazole glycerol-phosphate synthase subunit HisF: hisF (A3L23_04015); imidazole glycerol-phosphate synthase subunit HisH: hisH (A3L23_04011).
6. D-erythro-1-(Imidazol-4-yl)glycerol 3-phosphate <=> 3-(Imidazol-4-yl)-2-oxopropyl phosphate. D-erythro-1-(Imidazol-4-yl)glycerol 3-phosphate <=> 3-(Imidazol-4-yl)-2-oxopropyl phosphate + H2O (R03457, EC 4.2.1.19). Catalysed by imidazoleglycerol-phosphate dehydratase: hisB (A3L23_04009).
7. 3-(Imidazol-4-yl)-2-oxopropyl phosphate <=> L-Histidinol phosphate. L-Histidinol phosphate + 2-Oxoglutarate <=> 3-(Imidazol-4-yl)-2-oxopropyl phosphate + L-Glutamate (R03243, EC 2.6.1.9). Catalysed by histidinol-phosphate aminotransferase: pat (A3L23_02097), A3L23_03861, hisC (A3L23_04008).
8. L-Histidinol phosphate <=> L-Histidinol. L-Histidinol phosphate + H2O <=> L-Histidinol + Orthophosphate (R03013, EC 3.1.3.15). Catalysed by histidinol-phosphatase: hisN (A3L23_04817).
9. L-Histidinol <=> L-Histidinal. L-Histidinol + NAD+ <=> L-Histidinal + NADH + H+ (R03012, EC 1.1.1.23). Catalysed by histidinol dehydrogenase: hisD (A3L23_04007).
10. L-Histidinal <=> L-Histidine. L-Histidinal + H2O + NAD+ <=> L-Histidine + NADH + H+ (R01163, EC 1.1.1.23). Catalysed by histidinol dehydrogenase: hisD.

## Lysine biosynthesis, succinyl-DAP pathway, aspartate => lysine (module M00016, complete in this genome)
1. L-Aspartate <=> 4-Phospho-L-aspartate. ATP + L-Aspartate <=> ADP + 4-Phospho-L-aspartate (R00480, EC 2.7.2.4). Catalysed by aspartate kinase: ask (A3L23_02362).
2. 4-Phospho-L-aspartate <=> L-Aspartate 4-semialdehyde. L-Aspartate 4-semialdehyde + Orthophosphate + NADP+ <=> 4-Phospho-L-aspartate + NADPH + H+ (R02291, EC 1.2.1.11). Catalysed by aspartate-semialdehyde dehydrogenase: asd (A3L23_02363).
3. L-Aspartate 4-semialdehyde <=> (2S,4S)-4-Hydroxy-2,3,4,5-tetrahydrodipicolinate. L-Aspartate 4-semialdehyde + Pyruvate <=> (2S,4S)-4-Hydroxy-2,3,4,5-tetrahydrodipicolinate + H2O (R10147, EC 4.3.3.7). Catalysed by 4-hydroxy-tetrahydrodipicolinate synthase: dapA_1 (A3L23_01185), dapA_2 (A3L23_04209), dapA_3 (A3L23_04548).
4. (2S,4S)-4-Hydroxy-2,3,4,5-tetrahydrodipicolinate <=> 2,3,4,5-Tetrahydrodipicolinate. 2,3,4,5-Tetrahydrodipicolinate + NAD+ + H2O <=> (2S,4S)-4-Hydroxy-2,3,4,5-tetrahydrodipicolinate + NADH + H+ (R04198, EC 1.17.1.8). Catalysed by 4-hydroxy-tetrahydrodipicolinate reductase: dapB (A3L23_04559). Alternatively: 2,3,4,5-Tetrahydrodipicolinate + NADP+ + H2O <=> (2S,4S)-4-Hydroxy-2,3,4,5-tetrahydrodipicolinate + NADPH + H+ (R04199, EC 1.17.1.8). Catalysed by 4-hydroxy-tetrahydrodipicolinate reductase: dapB.
5. 2,3,4,5-Tetrahydrodipicolinate <=> N-Succinyl-2-L-amino-6-oxoheptanedioate. Succinyl-CoA + 2,3,4,5-Tetrahydrodipicolinate + H2O <=> CoA + N-Succinyl-2-L-amino-6-oxoheptanedioate (R04365, EC 2.3.1.117). Catalysed by 2,3,4,5-tetrahydropyridine-2,6-dicarboxylate N-succinyltransferase: dapD (A3L23_03094).
6. N-Succinyl-2-L-amino-6-oxoheptanedioate <=> N-Succinyl-LL-2,6-diaminoheptanedioate. N-Succinyl-LL-2,6-diaminoheptanedioate + 2-Oxoglutarate <=> N-Succinyl-2-L-amino-6-oxoheptanedioate + L-Glutamate (R04475, EC 2.6.1.17). Catalysed by acetylornithine/N-succinyldiaminopimelate aminotransferase: argD (A3L23_04074); N-succinyldiaminopimelate aminotransferase: dapC (A3L23_00736).
7. N-Succinyl-LL-2,6-diaminoheptanedioate <=> LL-2,6-Diaminoheptanedioate. N-Succinyl-LL-2,6-diaminoheptanedioate + H2O <=> Succinate + LL-2,6-Diaminoheptanedioate (R02734, EC 3.5.1.18). Catalysed by succinyl-diaminopimelate desuccinylase: dapE_2 (A3L23_03097).
8. LL-2,6-Diaminoheptanedioate <=> meso-2,6-Diaminoheptanedioate (R02735, EC 5.1.1.7). Catalysed by diaminopimelate epimerase: dapF (A3L23_04520).
9. meso-2,6-Diaminoheptanedioate <=> L-Lysine. meso-2,6-Diaminoheptanedioate <=> L-Lysine + CO2 (R00451, EC 4.1.1.20). Catalysed by diaminopimelate decarboxylase: lysA (A3L23_03267).

## Cobalamin biosynthesis, cobyrinate a,c-diamide => cobalamin (module M00122, complete in this genome)
1. Cob(II)yrinate a,c diamide <=> Adenosyl cobyrinate a,c diamide. 2 ATP + 2 Cob(II)yrinate a,c diamide + [Reduced NADPH---hemoprotein reductase] <=> 2 Triphosphate + 2 Adenosyl cobyrinate a,c diamide + [Oxidized NADPH---hemoprotein reductase] (R12184, EC 2.5.1.17). Catalysed by cob(I)alamin adenosyltransferase: A3L23_03288; cob(I)alamin adenosyltransferase: cobO (A3L23_04634).
2. Adenosyl cobyrinate a,c diamide <=> Adenosyl cobyrinate hexaamide. Adenosyl cobyrinate a,c diamide + 4 L-Glutamine + 4 ATP + 4 H2O <=> Adenosyl cobyrinate hexaamide + 4 L-Glutamate + 4 Orthophosphate + 4 ADP (R05225, EC 6.3.5.10). Catalysed by adenosylcobyric acid synthase: cobQ_2 (A3L23_04644).
3. Adenosyl cobyrinate hexaamide <=> Adenosyl cobinamide. ATP + Adenosyl cobyrinate hexaamide + (R)-1-Aminopropan-2-ol <=> ADP + Orthophosphate + Adenosyl cobinamide (R07302, EC 6.3.1.10). Catalysed by adenosylcobinamide-phosphate synthase: cobD (A3L23_03857).
4. Adenosyl cobinamide <=> Adenosyl cobinamide phosphate. Adenosyl cobinamide + ATP <=> Adenosyl cobinamide phosphate + ADP (R05221, EC 2.7.1.156). Catalysed by adenosylcobinamide kinase / adenosylcobinamide-phosphate guanylyltransferase: cobU (A3L23_03895). Alternatively: Adenosyl cobinamide + GTP <=> Adenosyl cobinamide phosphate + GDP (R06558, EC 2.7.1.156). Catalysed by adenosylcobinamide kinase / adenosylcobinamide-phosphate guanylyltransferase: cobU.
- Alternative to steps 3-4: Adenosyl cobyrinate hexaamide <=> Adenosyl cobinamide phosphate. Adenosyl cobyrinate hexaamide + D-1-Aminopropan-2-ol O-phosphate + ATP <=> Adenosyl cobinamide phosphate + ADP + Orthophosphate (R06529, EC 6.3.1.10). Catalysed by adenosylcobinamide-phosphate synthase: cobD.
5. Adenosyl cobinamide phosphate <=> Adenosine-GDP-cobinamide. Adenosyl cobinamide phosphate + GTP <=> Adenosine-GDP-cobinamide + Diphosphate (R05222, EC 2.7.7.62). Catalysed by adenosylcobinamide kinase / adenosylcobinamide-phosphate guanylyltransferase: cobU.
6. New starting compound: Dimethylbenzimidazole <=> N1-(5-Phospho-alpha-D-ribosyl)-5,6-dimethylbenzimidazole. Nicotinate D-ribonucleotide + Dimethylbenzimidazole <=> Nicotinate + N1-(5-Phospho-alpha-D-ribosyl)-5,6-dimethylbenzimidazole + H+ (R04148, EC 2.4.2.21). Catalysed by nicotinate-nucleotide--dimethylbenzimidazole phosphoribosyltransferase: cobT (A3L23_03894).
7. N1-(5-Phospho-alpha-D-ribosyl)-5,6-dimethylbenzimidazole <=> alpha-Ribazole. N1-(5-Phospho-alpha-D-ribosyl)-5,6-dimethylbenzimidazole + H2O <=> alpha-Ribazole + Orthophosphate (R04594, EC 3.1.3.73). Catalysed by ribonuclease H / adenosylcobalamin/alpha-ribazole phosphatase: pspA_5 (A3L23_03864).
8. Adenosine-GDP-cobinamide + alpha-Ribazole <=> Cobamide coenzyme. Cobamide coenzyme + GMP <=> Adenosine-GDP-cobinamide + alpha-Ribazole (R05223, EC 2.7.8.26). Catalysed by adenosylcobinamide-GDP ribazoletransferase: cobS (A3L23_03893).

## Gluconeogenesis, oxaloacetate => fructose-6P (module M00003, complete in this genome)
1. Oxaloacetate <=> Phosphoenolpyruvate. GTP + Oxaloacetate <=> GDP + Phosphoenolpyruvate + CO2 (R00431, EC 4.1.1.32). Catalysed by phosphoenolpyruvate carboxykinase (GTP): pckG (A3L23_01403). Alternatively: ITP + Oxaloacetate <=> IDP + Phosphoenolpyruvate + CO2 (R00726, EC 4.1.1.32). Catalysed by phosphoenolpyruvate carboxykinase (GTP): pckG.
2. Phosphoenolpyruvate <=> 2-Phospho-D-glycerate. Reaction R00658 (eno), as in step 9 of module M00001.
3. 2-Phospho-D-glycerate <=> 3-Phospho-D-glycerate. Reaction R01518 (gpmA, pspA_3, pspA_4), as in step 8 of module M00001.
4. 3-Phospho-D-glycerate <=> 3-Phospho-D-glyceroyl phosphate. Reaction R01512 (pgk), as in step 7 of module M00001.
5. 3-Phospho-D-glyceroyl phosphate <=> D-Glyceraldehyde 3-phosphate. Reaction R01061 (gapA), as in step 6 of module M00001.
6. D-Glyceraldehyde 3-phosphate <=> Glycerone phosphate. Reaction R01015 (tpiA), as in step 5 of module M00001.
7. Glycerone phosphate + D-Glyceraldehyde 3-phosphate <=> D-Fructose 1,6-bisphosphate. Reaction R01068 (fba_1, fba_2), as in step 4 of module M00001.
8. D-Fructose 1,6-bisphosphate <=> D-Fructose 6-phosphate. D-Fructose 1,6-bisphosphate + H2O <=> D-Fructose 6-phosphate + Orthophosphate (R00762, EC 3.1.3.11). Catalysed by fructose-1,6-bisphosphatase II: glpX (A3L23_03017).

## C5 isoprenoid biosynthesis, non-mevalonate pathway (module M00096, complete in this genome)
1. D-Glyceraldehyde 3-phosphate + Pyruvate <=> 1-Deoxy-D-xylulose 5-phosphate. Pyruvate + D-Glyceraldehyde 3-phosphate <=> 1-Deoxy-D-xylulose 5-phosphate + CO2 (R05636, EC 2.2.1.7). Catalysed by 1-deoxy-D-xylulose-5-phosphate synthase: dxs (A3L23_04456).
2. 1-Deoxy-D-xylulose 5-phosphate <=> 2-C-Methyl-D-erythritol 4-phosphate. 2-C-Methyl-D-erythritol 4-phosphate + NADP+ <=> 1-Deoxy-D-xylulose 5-phosphate + NADPH + H+ (R05688, EC 1.1.1.267). Catalysed by 1-deoxy-D-xylulose-5-phosphate reductoisomerase: dxr (A3L23_04651).
3. 2-C-Methyl-D-erythritol 4-phosphate <=> 4-(Cytidine 5'-diphospho)-2-C-methyl-D-erythritol. 2-C-Methyl-D-erythritol 4-phosphate + CTP <=> 4-(Cytidine 5'-diphospho)-2-C-methyl-D-erythritol + Diphosphate (R05633, EC 2.7.7.60). Catalysed by 2-C-methyl-D-erythritol 4-phosphate cytidylyltransferase: ispD (A3L23_02535).
4. 4-(Cytidine 5'-diphospho)-2-C-methyl-D-erythritol <=> 2-Phospho-4-(cytidine 5'-diphospho)-2-C-methyl-D-erythritol. 4-(Cytidine 5'-diphospho)-2-C-methyl-D-erythritol + ATP <=> 2-Phospho-4-(cytidine 5'-diphospho)-2-C-methyl-D-erythritol + ADP (R05634, EC 2.7.1.148). Catalysed by 4-diphosphocytidyl-2-C-methyl-D-erythritol kinase: ispE (A3L23_00534).
5. 2-Phospho-4-(cytidine 5'-diphospho)-2-C-methyl-D-erythritol <=> 2-C-Methyl-D-erythritol 2,4-cyclodiphosphate. 2-Phospho-4-(cytidine 5'-diphospho)-2-C-methyl-D-erythritol <=> 2-C-Methyl-D-erythritol 2,4-cyclodiphosphate + CMP (R05637, EC 4.6.1.12). Catalysed by 2-C-methyl-D-erythritol 2,4-cyclodiphosphate synthase: ispF (A3L23_02536).
6. 2-C-Methyl-D-erythritol 2,4-cyclodiphosphate <=> 1-Hydroxy-2-methyl-2-butenyl 4-diphosphate. 2-C-Methyl-D-erythritol 2,4-cyclodiphosphate + 2 Reduced ferredoxin <=> 1-Hydroxy-2-methyl-2-butenyl 4-diphosphate + H2O + 2 Oxidized ferredoxin (R08689, EC 1.17.7.1). Catalysed by (E)-4-hydroxy-3-methylbut-2-enyl-diphosphate synthase: ispG (A3L23_04649). Alternatively: 1-Hydroxy-2-methyl-2-butenyl 4-diphosphate + H2O + Oxidized flavodoxin <=> 2-C-Methyl-D-erythritol 2,4-cyclodiphosphate + Reduced flavodoxin (R10859, EC 1.17.7.3). Catalysed by (E)-4-hydroxy-3-methylbut-2-enyl-diphosphate synthase: ispG.
7. 1-Hydroxy-2-methyl-2-butenyl 4-diphosphate <=> Isopentenyl diphosphate. 1-Hydroxy-2-methyl-2-butenyl 4-diphosphate + 2 Reduced ferredoxin + 2 H+ <=> Isopentenyl diphosphate + 2 Oxidized ferredoxin + H2O (R05884, EC 1.17.7.4). Catalysed by 4-hydroxy-3-methylbut-2-en-1-yl diphosphate reductase: ispH1 (A3L23_03022).
8. Isopentenyl diphosphate <=> Dimethylallyl diphosphate (R01123, EC 5.3.3.2). Catalysed by isopentenyl-diphosphate Delta-isomerase: idi (A3L23_04166).

## Heme biosynthesis, bacteria, glutamyl-tRNA => coproporphyrin III => heme (module M00926, complete in this genome)
1. L-Glutamyl-tRNA(Glu) <=> (S)-4-Amino-5-oxopentanoate. L-Glutamyl-tRNA(Glu) + NADPH + H+ <=> (S)-4-Amino-5-oxopentanoate + tRNA(Glu) + NADP+ (R04109, EC 1.2.1.70). Catalysed by glutamyl-tRNA reductase: hemA (A3L23_02810).
2. (S)-4-Amino-5-oxopentanoate <=> 5-Aminolevulinate. 5-Aminolevulinate <=> (S)-4-Amino-5-oxopentanoate (R02272, EC 5.4.3.8). Catalysed by glutamate-1-semialdehyde 2,1-aminomutase: hemL (A3L23_02833).
3. 5-Aminolevulinate <=> Porphobilinogen. 2 5-Aminolevulinate <=> Porphobilinogen + 2 H2O (R00036, EC 4.2.1.24). Catalysed by porphobilinogen synthase: hemB (A3L23_02814).
4. Porphobilinogen <=> Hydroxymethylbilane. 4 Porphobilinogen + H2O <=> Hydroxymethylbilane + 4 Ammonia (R00084, EC 2.5.1.61). Catalysed by hydroxymethylbilane synthase: hemC (A3L23_02811).
5. Hydroxymethylbilane <=> Uroporphyrinogen III. Hydroxymethylbilane <=> Uroporphyrinogen III + H2O (R03165, EC 4.2.1.75). Catalysed by uroporphyrinogen-III synthase: A3L23_00673, A3L23_04848; uroporphyrinogen III methyltransferase / synthase: cysG (A3L23_02813).
6. Uroporphyrinogen III <=> Coproporphyrinogen III. Uroporphyrinogen III <=> Coproporphyrinogen III + 4 CO2 (R03197, EC 4.1.1.37). Catalysed by uroporphyrinogen decarboxylase: hemE (A3L23_04446).
7. Coproporphyrinogen III <=> Coproporphyrin III. Coproporphyrinogen III + 3 Oxygen <=> Coproporphyrin III + 3 Hydrogen peroxide (R04178, EC 1.3.3.15). Catalysed by protoporphyrinogen/coproporphyrinogen III oxidase: hemY (A3L23_04445).
8. Coproporphyrin III <=> Fe-coproporphyrin III. Fe-coproporphyrin III + 2 H+ <=> Coproporphyrin III + Fe2+ (R11329, EC 4.99.1.9). Catalysed by protoporphyrin/coproporphyrin ferrochelatase: hemH (A3L23_04314).
9. Fe-coproporphyrin III <=> Heme. Fe-coproporphyrin III + 2 Hydrogen peroxide <=> Heme + 2 CO2 + 4 H2O (R11522, EC 1.3.98.5). Catalysed by hydrogen peroxide-dependent heme synthase: cld (A3L23_04444).

## Deoxyribonucleotide biosynthesis, ADP/GDP/CDP/UDP => dATP/dGTP/dCTP/dUTP (module M00053, complete in this genome)
1. ADP <=> dADP. dADP + Thioredoxin disulfide + H2O <=> Thioredoxin + ADP (R02017, EC 1.17.4.1). Catalysed by ribonucleoside-diphosphate reductase alpha chain: nrdE2 (A3L23_04781); ribonucleoside-diphosphate reductase beta chain: nrdF2 (A3L23_04779).
2. dADP <=> dATP. ATP + dADP <=> ADP + dATP (R01137, EC 2.7.4.6). Catalysed by nucleoside-diphosphate kinase: ndkA (A3L23_03732).
3. New starting compound: GDP <=> dGDP. dGDP + Thioredoxin disulfide + H2O <=> GDP + Thioredoxin (R02019, EC 1.17.4.1). Catalysed by ribonucleoside-diphosphate reductase alpha chain: nrdE2; ribonucleoside-diphosphate reductase beta chain: nrdF2.
4. dGDP <=> dGTP. ATP + dGDP <=> ADP + dGTP (R01857, EC 2.7.4.6). Catalysed by nucleoside-diphosphate kinase: ndkA.
5. New starting compound: CDP <=> dCDP. dCDP + Thioredoxin disulfide + H2O <=> Thioredoxin + CDP (R02024, EC 1.17.4.1). Catalysed by ribonucleoside-diphosphate reductase alpha chain: nrdE2; ribonucleoside-diphosphate reductase beta chain: nrdF2.
6. dCDP <=> dCTP. ATP + dCDP <=> ADP + dCTP (R02326, EC 2.7.4.6). Catalysed by nucleoside-diphosphate kinase: ndkA.
7. New starting compound: UDP <=> dUDP. dUDP + Thioredoxin disulfide + H2O <=> Thioredoxin + UDP (R02018, EC 1.17.4.1). Catalysed by ribonucleoside-diphosphate reductase alpha chain: nrdE2; ribonucleoside-diphosphate reductase beta chain: nrdF2.
8. dUDP <=> dUTP. ATP + dUDP <=> ADP + dUTP (R02331, EC 2.7.4.6). Catalysed by nucleoside-diphosphate kinase: ndkA.

## Siroheme biosynthesis, glutamyl-tRNA => siroheme (module M00846, complete in this genome)
1. L-Glutamyl-tRNA(Glu) <=> (S)-4-Amino-5-oxopentanoate. Reaction R04109 (hemA), as in step 1 of module M00926.
2. (S)-4-Amino-5-oxopentanoate <=> 5-Aminolevulinate. Reaction R02272 (hemL), as in step 2 of module M00926.
3. 5-Aminolevulinate <=> Porphobilinogen. Reaction R00036 (hemB), as in step 3 of module M00926.
4. Porphobilinogen <=> Hydroxymethylbilane. Reaction R00084 (hemC), as in step 4 of module M00926.
5. Hydroxymethylbilane <=> Uroporphyrinogen III. Reaction R03165 (A3L23_00673, A3L23_04848, cysG), as in step 5 of module M00926.
6. Uroporphyrinogen III <=> Precorrin 2. 2 S-Adenosyl-L-methionine + Uroporphyrinogen III <=> 2 S-Adenosyl-L-homocysteine + Precorrin 2 (R03194, EC 2.1.1.107). Catalysed by uroporphyrin-III C-methyltransferase / precorrin-2 dehydrogenase / sirohydrochlorin ferrochelatase: nasF (A3L23_04629); uroporphyrinogen III methyltransferase / synthase: cysG.
7. Precorrin 2 <=> Sirohydrochlorin. Precorrin 2 + NAD+ <=> Sirohydrochlorin + NADH + H+ (R03947, EC 1.3.1.76). Catalysed by uroporphyrin-III C-methyltransferase / precorrin-2 dehydrogenase / sirohydrochlorin ferrochelatase: nasF.
8. Sirohydrochlorin <=> Siroheme. Siroheme + 2 H+ <=> Fe2+ + Sirohydrochlorin (R02864, EC 4.99.1.4). Catalysed by uroporphyrin-III C-methyltransferase / precorrin-2 dehydrogenase / sirohydrochlorin ferrochelatase: nasF.

## Shikimate pathway, phosphoenolpyruvate + erythrose-4P => chorismate (module M00022, complete in this genome)
1. Phosphoenolpyruvate + D-Erythrose 4-phosphate <=> 2-Dehydro-3-deoxy-D-arabino-heptonate 7-phosphate. Phosphoenolpyruvate + D-Erythrose 4-phosphate + H2O <=> 2-Dehydro-3-deoxy-D-arabino-heptonate 7-phosphate + Orthophosphate (R01826, EC 2.5.1.54). Catalysed by 3-deoxy-7-phosphoheptulonate synthase: aroG_1 (A3L23_00740), aroG_2 (A3L23_03927).
2. 2-Dehydro-3-deoxy-D-arabino-heptonate 7-phosphate <=> 3-Dehydroquinate. 2-Dehydro-3-deoxy-D-arabino-heptonate 7-phosphate <=> 3-Dehydroquinate + Orthophosphate (R03083, EC 4.2.3.4). Catalysed by 3-dehydroquinate synthase: aroB_2 (A3L23_04383).
3. 3-Dehydroquinate <=> 3-Dehydroshikimate. 3-Dehydroquinate <=> 3-Dehydroshikimate + H2O (R03084, EC 4.2.1.10). Catalysed by 3-dehydroquinate dehydratase II: aroQ (A3L23_02968).
4. 3-Dehydroshikimate <=> Shikimate. Shikimate + NADP+ <=> 3-Dehydroshikimate + NADPH + H+ (R02413, EC 1.1.1.25). Catalysed by shikimate dehydrogenase: A3L23_03248.
5. Shikimate <=> Shikimate 3-phosphate. ATP + Shikimate <=> ADP + Shikimate 3-phosphate (R02412, EC 2.7.1.71). Catalysed by shikimate kinase: aroK_2 (A3L23_04384).
6. Shikimate 3-phosphate <=> 5-O-(1-Carboxyvinyl)-3-phosphoshikimate. Phosphoenolpyruvate + Shikimate 3-phosphate <=> Orthophosphate + 5-O-(1-Carboxyvinyl)-3-phosphoshikimate (R03460, EC 2.5.1.19). Catalysed by 3-phosphoshikimate 1-carboxyvinyltransferase: aroA (A3L23_00023).
7. 5-O-(1-Carboxyvinyl)-3-phosphoshikimate <=> Chorismate. 5-O-(1-Carboxyvinyl)-3-phosphoshikimate <=> Chorismate + Orthophosphate (R01714, EC 4.2.3.5). Catalysed by chorismate synthase: aroC (A3L23_04385).

## Pyrimidine deoxyribonucleotide biosynthesis, UDP => dTTP (module M00938, complete in this genome)
1. UDP <=> dUDP. Reaction R02018 (nrdE2, nrdF2), as in step 7 of module M00053.
2. dUDP <=> dUTP. Reaction R02331 (ndkA), as in step 8 of module M00053.
3. dUTP <=> dUMP. dUTP + H2O <=> dUMP + Diphosphate (R02100, EC 3.6.1.23). Catalysed by dUTP diphosphatase: dut (A3L23_04473).
